One subsystem of L_lactis_3A (DriesClose/Validation-PaRMMoSaHN), a genome-scale metabolic model of an organism or community that the file does not name: 8 reactions and 2 genes.

- H2O + Acetyl-CoA + Oxaloacetate => H+ + CoA + Citrate in the cytosol. acetyl-CoA:oxaloacetate C-acetyltransferase (thioester-hydrolysing) (EC 2.3.3.3, 2.3.3.16, 2.3.3.1, 4.1.3.7), encoded by EABAIN_03345.
- Citrate <=> Isocitrate in the cytosol. citrate hydroxymutase (EC 4.2.1.3, 4.2.1.4), encoded by EABAIN_03350.
- Isocitrate <=> H2O + cis-Aconitate in the cytosol. isocitrate hydro-lyase (cis-aconitate-forming) (EC 4.2.1.3, 4.2.1.4), encoded by EABAIN_03350.
- Citrate <=> H2O + cis-Aconitate in the cytosol. citrate hydro-lyase (cis-aconitate-forming) (EC 4.2.1.3, 4.2.1.4), encoded by EABAIN_03350.
- D-threo-Isocitric acid <=> H2O + cis-Aconitate in the cytosol. isocitrate hydro-lyase (cis-aconitate-forming) (EC 4.2.1.3, 4.2.1.4), encoded by EABAIN_03350.
- D-erythro-Isocitric acid <=> H2O + cis-Aconitate in the cytosol. isocitrate hydro-lyase (cis-aconitate-forming) (EC 4.2.1.3, 4.2.1.4), encoded by EABAIN_03350.
- Citrate <=> D-threo-Isocitric acid in the cytosol. citrate hydroxymutase (EC 4.2.1.3, 4.2.1.4), encoded by EABAIN_03350.
- Citrate <=> D-erythro-Isocitric acid in the cytosol. citrate hydroxymutase (EC 4.2.1.3, 4.2.1.4), encoded by EABAIN_03350.

Subsystem: glyoxylate cycle